The Consensus Genome-Scale Metabolic Model of Yeast (hongzhonglu/digital_cell_course): Sulfur metabolism
Organism: Saccharomyces cerevisiae S288C
15 reactions and 13 genes.

reaction | equation | compartment | EC | gene rule | PMID
r_4326: thiosulfate:cyanide sulfurtranserase | hydrogen cyanide + thiosulfate <=> 2 H+ + sulphite + thiocyanate | mitochondrion | 2.8.1.1, 2.8.1.- | TUM1 or RDL1 or RDL2 | -
r_4354: hypotaurine:NAD+ oxidoreductase | H2O + NAD + hypotaurine => H+ + NADH + taurine | cytoplasm | 1.8.1.3 | - | -
r_1029: taurine dioxygenase | 2-oxoglutarate + oxygen + taurine => aminoacetaldehyde + CO2 + H+ + succinate + sulphite | cytoplasm | 1.14.11.- | JLP1 | 10482536
r_4706: alkanesulfonate dioxygenase | 2-oxoglutarate + oxygen + alkanesulfonate <=> aminoacetaldehyde + CO2 + succinate + sulphite | cytoplasm | - | JLP1 | -
r_1027: sulfite reductase (NADPH2) | 4 H+ + 3 NADPH + sulphite => 3 H2O + hydrogen sulfide + 3 NADP(+) | cytoplasm | 1.8.1.2 | MET10 and MET5 | -
r_4481: Hydrogen sulfide oxidation | hydrogen sulfide + 2 oxygen => H+ + sulphate | cytoplasm | - | - | -
r_1026: sulfate adenylyltransferase (ADP) | ADP + H+ + sulphate => 5'-adenylyl sulfate + phosphate | cytoplasm | 2.7.7.5, 2.7.7.53 | APA1 | 2556364
r_0154: adenylyl-sulfate kinase | 5'-adenylyl sulfate + ATP => 3'-phospho-5'-adenylyl sulfate + ADP + H+ | cytoplasm | 2.7.1.25 | MET14 | 1654509
r_0883: phosphoadenylyl-sulfate reductase (thioredoxin) | 3'-phospho-5'-adenylyl sulfate + TRX1 => adenosine 3',5'-bismonophosphate + H+ + sulphite + TRX1 disulphide | cytoplasm | 1.8.4.8 | (TRX2 and MET16) or (TRX1 and MET16) | 2203779
r_0032: 3',5'-bisphosphate nucleotidase | adenosine 3',5'-bismonophosphate + H2O => AMP + phosphate | cytoplasm | 3.1.3.7 | MET22 | 7809627
r_4703: 3-mercaptopyruvate sulfurtransferase | TRX1 + 3-mercaptopyruvate <=> hydrogen sulfide + pyruvate + TRX1 disulphide | cytoplasm | 2.8.1.2 | TUM1 | -
r_4707: trithionate thiosulfohydrolase | H2O + trithionate <=> sulphate + thiosulfate | cytoplasm | 3.12.1.1 | - | -
r_4432: FMNH2-dependent alkanesulfonate monooxygenase | FMNH2 + oxygen + 2-hydroxyethane-1-sulfonate => FMN + glycolaldehyde + 2 H+ + H2O + sulphite | cytoplasm | 1.14.14.5 | - | -
r_4701: L-cysteine hydrogen-sulfide-lyase (deaminating; pyruvate-forming) | H2O + L-cysteine <=> ammonium + pyruvate + hydrogen sulfide | mitochondrion | 4.4.1.28 | IRC7 | -
r_4702: L-cysteine:2-oxoglutarate aminotransferase | 2-oxoglutarate + L-cysteine <=> L-glutamate + 3-mercaptopyruvate | cytoplasm | 2.6.1.1 | - | -

Genes: MET22, MET14, TRX2, MET16, TRX1, APA1, MET10, MET5, JLP1, TUM1, RDL1, RDL2, IRC7